# Metabolic pathways - Haloarcula sp. CBA1115 (part 1 of 6)
KEGG pathway hab01100
Organism: Haloarcula sp. CBA1115 (Prokaryotes > Archaea > Methanobacteriota > Haloarcula)
The steps and any description are KEGG's general ones. This genome's genes are matched to them by orthology.
Class: Pathway map

[Citrate cycle (TCA cycle, Krebs cycle) (module M00009, complete in this genome)]
1. Acetyl-CoA + Oxaloacetate <=> Citrate. Citrate + CoA <=> Acetyl-CoA + H2O + Oxaloacetate (R00351, EC 2.3.3.1, 2.3.3.5). Catalysed by citrate synthase: SG26_07070.
2. Citrate <=> Isocitrate. Citrate <=> cis-Aconitate + H2O (R01325, EC 4.2.1.3). Catalysed by aconitate hydratase: SG26_05710. Then: Isocitrate <=> cis-Aconitate + H2O (R01900, EC 4.2.1.3). Catalysed by aconitate hydratase: SG26_05710. Alternatively: Citrate <=> Isocitrate (R01324, EC 4.2.1.3). Catalysed by aconitate hydratase: SG26_05710.
3. Isocitrate <=> 2-Oxoglutarate. Isocitrate + NADP+ <=> Oxalosuccinate + NADPH + H+ (R01899, EC 1.1.1.42). Catalysed by isocitrate dehydrogenase: SG26_11100. Then: Oxalosuccinate <=> 2-Oxoglutarate + CO2 (R00268, EC 1.1.1.42). Catalysed by isocitrate dehydrogenase: SG26_11100. Alternatively: Isocitrate + NADP+ <=> 2-Oxoglutarate + CO2 + NADPH + H+ (R00267, EC 1.1.1.42). Catalysed by isocitrate dehydrogenase: SG26_11100.
4. 2-Oxoglutarate + Enzyme N6-(lipoyl)lysine => [Dihydrolipoyllysine-residue succinyltransferase] S-succinyldihydrolipoyllysine. Reaction R00621 then R03316 or R01700. No gene is listed for this step.
5. [Dihydrolipoyllysine-residue succinyltransferase] S-succinyldihydrolipoyllysine => Succinyl-CoA + Enzyme N6-(dihydrolipoyl)lysine. Reaction R02570. No gene is listed for this step.
6. Enzyme N6-(dihydrolipoyl)lysine <=> Enzyme N6-(lipoyl)lysine. Enzyme N6-(dihydrolipoyl)lysine + NAD+ <=> Enzyme N6-(lipoyl)lysine + NADH + H+ (R07618, EC 1.8.1.4). Catalysed by dihydrolipoyl dehydrogenase: SG26_00795, SG26_08990.
- Alternative to steps 4-5: 2-Oxoglutarate <=> Succinyl-CoA. 2 Reduced ferredoxin + Succinyl-CoA + CO2 + 2 H+ <=> 2 Oxidized ferredoxin + 2-Oxoglutarate + CoA (R01197, EC 1.2.7.11, 1.2.7.3). Catalysed by 2-oxoglutarate/2-oxoacid ferredoxin oxidoreductase subunit alpha: SG26_14830; 2-oxoglutarate/2-oxoacid ferredoxin oxidoreductase subunit beta: SG26_14835.
7. Succinyl-CoA <=> Succinate. ATP + Succinate + CoA <=> ADP + Orthophosphate + Succinyl-CoA (R00405, EC 6.2.1.5). Catalysed by succinyl-CoA synthetase alpha subunit: SG26_13625; succinyl-CoA synthetase beta subunit: sucC (SG26_13630).
8. Succinate <=> Fumarate. Quinone + Succinate <=> Hydroquinone + Fumarate (R02164, EC 1.3.5.1). Catalysed by succinate dehydrogenase flavoprotein subunit: SG26_12305, SG26_16445; succinate dehydrogenase iron-sulfur subunit: SG26_16420; succinate dehydrogenase cytochrome b subunit: SG26_16410; succinate dehydrogenase membrane anchor subunit: SG26_16415.
9. Fumarate <=> (S)-Malate. (S)-Malate <=> Fumarate + H2O (R01082, EC 4.2.1.2). Catalysed by fumarate hydratase, class II: aspA (SG26_11810).
10. (S)-Malate <=> Oxaloacetate. (S)-Malate + NAD+ <=> Oxaloacetate + NADH + H+ (R00342, EC 1.1.1.37). Catalysed by malate dehydrogenase: SG26_07875.

[Histidine biosynthesis, PRPP => histidine (module M00026, complete in this genome)]
1. 5-Phospho-alpha-D-ribose 1-diphosphate <=> 1-(5-Phospho-D-ribosyl)-ATP. 1-(5-Phospho-D-ribosyl)-ATP + Diphosphate <=> ATP + 5-Phospho-alpha-D-ribose 1-diphosphate (R01071, EC 2.4.2.17). Catalysed by ATP phosphoribosyltransferase: SG26_08510.
2. 1-(5-Phospho-D-ribosyl)-ATP <=> Phosphoribosyl-AMP. 1-(5-Phospho-D-ribosyl)-ATP + H2O <=> Phosphoribosyl-AMP + Diphosphate (R04035, EC 3.6.1.31). Catalysed by phosphoribosyl-ATP pyrophosphohydrolase: SG26_06540.
3. Phosphoribosyl-AMP <=> 5-(5-Phospho-D-ribosylaminoformimino)-1-(5-phosphoribosyl)-imidazole-4-carboxamide. Phosphoribosyl-AMP + H2O <=> 5-(5-Phospho-D-ribosylaminoformimino)-1-(5-phosphoribosyl)-imidazole-4-carboxamide (R04037, EC 3.5.4.19). Catalysed by phosphoribosyl-AMP cyclohydrolase: SG26_07135.
4. 5-(5-Phospho-D-ribosylaminoformimino)-1-(5-phosphoribosyl)-imidazole-4-carboxamide <=> N-(5'-Phospho-D-1'-ribulosylformimino)-5-amino-1-(5''-phospho-D-ribosyl)-4-imidazolecarboxamide (R04640, EC 5.3.1.16). Catalysed by phosphoribosylformimino-5-aminoimidazole carboxamide ribotide isomerase: SG26_07160.
5. N-(5'-Phospho-D-1'-ribulosylformimino)-5-amino-1-(5''-phospho-D-ribosyl)-4-imidazolecarboxamide <=> D-erythro-1-(Imidazol-4-yl)glycerol 3-phosphate. N-(5'-Phospho-D-1'-ribulosylformimino)-5-amino-1-(5''-phospho-D-ribosyl)-4-imidazolecarboxamide + L-Glutamine <=> D-erythro-1-(Imidazol-4-yl)glycerol 3-phosphate + 1-(5'-Phosphoribosyl)-5-amino-4-imidazolecarboxamide + L-Glutamate (R04558, EC 4.3.2.10). Catalysed by imidazole glycerol-phosphate synthase subunit HisF: SG26_02350; imidazole glycerol-phosphate synthase subunit HisH: SG26_08330.
6. D-erythro-1-(Imidazol-4-yl)glycerol 3-phosphate <=> 3-(Imidazol-4-yl)-2-oxopropyl phosphate. D-erythro-1-(Imidazol-4-yl)glycerol 3-phosphate <=> 3-(Imidazol-4-yl)-2-oxopropyl phosphate + H2O (R03457, EC 4.2.1.19). Catalysed by imidazoleglycerol-phosphate dehydratase: SG26_07270.
7. 3-(Imidazol-4-yl)-2-oxopropyl phosphate <=> L-Histidinol phosphate. L-Histidinol phosphate + 2-Oxoglutarate <=> 3-(Imidazol-4-yl)-2-oxopropyl phosphate + L-Glutamate (R03243, EC 2.6.1.9). Catalysed by histidinol-phosphate aminotransferase: SG26_13365.
8. L-Histidinol phosphate <=> L-Histidinol. L-Histidinol phosphate + H2O <=> L-Histidinol + Orthophosphate (R03013, EC 3.1.3.15). Catalysed by histidinol-phosphatase (PHP family): SG26_00235.
9. L-Histidinol <=> L-Histidinal. L-Histidinol + NAD+ <=> L-Histidinal + NADH + H+ (R03012, EC 1.1.1.23). Catalysed by histidinol dehydrogenase: SG26_12890.
10. L-Histidinal <=> L-Histidine. L-Histidinal + H2O + NAD+ <=> L-Histidine + NADH + H+ (R01163, EC 1.1.1.23). Catalysed by histidinol dehydrogenase: SG26_12890.

[Coenzyme A biosynthesis, archaea, 2-oxoisovalerate => 4-phosphopantoate => CoA (module M00914, complete in this genome)]
1. 3-Methyl-2-oxobutanoic acid <=> 2-Dehydropantoate. 5,10-Methylenetetrahydrofolate + 3-Methyl-2-oxobutanoic acid + H2O <=> Tetrahydrofolate + 2-Dehydropantoate (R01226, EC 2.1.2.11). Catalysed by 3-methyl-2-oxobutanoate hydroxymethyltransferase: SG26_15570.
2. 2-Dehydropantoate <=> (R)-Pantoate. (R)-Pantoate + NADP+ <=> 2-Dehydropantoate + NADPH + H+ (R02472, EC 1.1.1.169). Catalysed by 2-dehydropantoate 2-reductase: SG26_09515.
3. (R)-Pantoate <=> (R)-4-Phosphopantoate. ATP + (R)-Pantoate <=> ADP + (R)-4-Phosphopantoate (R09378, EC 2.7.1.169). Catalysed by pantoate kinase: SG26_03645.
4. (R)-4-Phosphopantoate <=> D-4'-Phosphopantothenate. ATP + (R)-4-Phosphopantoate + beta-Alanine <=> AMP + Diphosphate + D-4'-Phosphopantothenate (R09379, EC 6.3.2.36). Catalysed by 4-phosphopantoate---beta-alanine ligase: SG26_04150.
5. D-4'-Phosphopantothenate <=> (R)-4'-Phosphopantothenoyl-L-cysteine. CTP + D-4'-Phosphopantothenate + L-Cysteine <=> CMP + Diphosphate + (R)-4'-Phosphopantothenoyl-L-cysteine (R04231, EC 6.3.2.5). Catalysed by phosphopantothenoylcysteine decarboxylase / phosphopantothenate---cysteine ligase: SG26_11625.
6. (R)-4'-Phosphopantothenoyl-L-cysteine <=> Pantetheine 4'-phosphate. (R)-4'-Phosphopantothenoyl-L-cysteine <=> Pantetheine 4'-phosphate + CO2 (R03269, EC 4.1.1.36). Catalysed by phosphopantothenoylcysteine decarboxylase / phosphopantothenate---cysteine ligase: SG26_11625.
7. Pantetheine 4'-phosphate <=> Dephospho-CoA. ATP + Pantetheine 4'-phosphate <=> Diphosphate + Dephospho-CoA (R03035, EC 2.7.7.3). Catalysed by pantetheine-phosphate adenylyltransferase: SG26_06225, SG26_15525.
8. Dephospho-CoA <=> CoA. GTP + Dephospho-CoA <=> GDP + CoA (R12608, EC 2.7.1.237). Catalysed by GTP-dependent dephospho-CoA kinase: SG26_08490.

[Glycolysis, core module involving three-carbon compounds (module M00002, complete in this genome)]
1. Glycerone phosphate <=> D-Glyceraldehyde 3-phosphate. D-Glyceraldehyde 3-phosphate <=> Glycerone phosphate (R01015, EC 5.3.1.1). Catalysed by triosephosphate isomerase (TIM): SG26_13335.
2. D-Glyceraldehyde 3-phosphate <=> 3-Phospho-D-glyceroyl phosphate. D-Glyceraldehyde 3-phosphate + Orthophosphate + NAD+ <=> 3-Phospho-D-glyceroyl phosphate + NADH + H+ (R01061, EC 1.2.1.12, 1.2.1.59). Catalysed by glyceraldehyde 3-phosphate dehydrogenase (phosphorylating): SG26_06515; glyceraldehyde-3-phosphate dehydrogenase (NAD(P)+) (phosphorylating): SG26_06160. Alternatively: D-Glyceraldehyde 3-phosphate + Orthophosphate + NADP+ <=> 3-Phospho-D-glyceroyl phosphate + NADPH + H+ (R01063, EC 1.2.1.59). Catalysed by glyceraldehyde-3-phosphate dehydrogenase (NAD(P)+) (phosphorylating): SG26_06160.
3. 3-Phospho-D-glyceroyl phosphate <=> 3-Phospho-D-glycerate. ATP + 3-Phospho-D-glycerate <=> ADP + 3-Phospho-D-glyceroyl phosphate (R01512, EC 2.7.2.3). Catalysed by phosphoglycerate kinase: SG26_06520.
4. 3-Phospho-D-glycerate <=> 2-Phospho-D-glycerate. 2-Phospho-D-glycerate <=> 3-Phospho-D-glycerate (R01518, EC 5.4.2.12). Catalysed by 2,3-bisphosphoglycerate-independent phosphoglycerate mutase: SG26_11025.
5. 2-Phospho-D-glycerate <=> Phosphoenolpyruvate. 2-Phospho-D-glycerate <=> Phosphoenolpyruvate + H2O (R00658, EC 4.2.1.11). Catalysed by enolase 1/2/3: SG26_12000.
6. Phosphoenolpyruvate <=> Pyruvate. ATP + Pyruvate <=> ADP + Phosphoenolpyruvate (R00200, EC 2.7.1.40). Catalysed by pyruvate kinase: SG26_14070.

[C5 isoprenoid biosynthesis, mevalonate pathway, archaea (module M00849, complete in this genome)]
1. Acetyl-CoA <=> Acetoacetyl-CoA. 2 Acetyl-CoA <=> CoA + Acetoacetyl-CoA (R00238, EC 2.3.1.16, 2.3.1.9). Catalysed by acetyl-CoA C-acetyltransferase: SG26_00430, SG26_00575, SG26_11445, SG26_15650, SG26_15795; acetyl-CoA acyltransferase: SG26_00585, SG26_08425.
2. Acetoacetyl-CoA + Acetyl-CoA <=> (S)-3-Hydroxy-3-methylglutaryl-CoA. (S)-3-Hydroxy-3-methylglutaryl-CoA + CoA <=> Acetyl-CoA + H2O + Acetoacetyl-CoA (R01978, EC 2.3.3.10). Catalysed by hydroxymethylglutaryl-CoA synthase: SG26_00580, SG26_03930.
3. (S)-3-Hydroxy-3-methylglutaryl-CoA <=> (R)-Mevalonate. (R)-Mevalonate + CoA + 2 NADP+ <=> (S)-3-Hydroxy-3-methylglutaryl-CoA + 2 NADPH + 2 H+ (R02082, EC 1.1.1.34). Catalysed by hydroxymethylglutaryl-CoA reductase (NADPH): SG26_11065.
4. (R)-Mevalonate <=> (R)-5-Phosphomevalonate. ATP + (R)-Mevalonate <=> ADP + (R)-5-Phosphomevalonate (R02245, EC 2.7.1.36). Catalysed by mevalonate kinase: SG26_12030.
5. (R)-5-Phosphomevalonate <=> trans-Anhydromevalonate 5-phosphate. Reaction R12894. No gene is listed for this step.
6. trans-Anhydromevalonate 5-phosphate <=> Isopentenyl phosphate. Reaction R12895. No gene is listed for this step.
- Alternative to steps 5-6: (R)-5-Phosphomevalonate <=> Isopentenyl phosphate. (R)-5-Phosphomevalonate + ATP <=> Isopentenyl phosphate + ADP + Orthophosphate + CO2 (R10561, EC 4.1.1.99). Catalysed by phosphomevalonate decarboxylase: SG26_02805.
7. From the product of step 3: (R)-Mevalonate <=> (R)-Mevalonate 3-phosphate. Reaction R10779. No gene is listed for this step.
8. (R)-Mevalonate 3-phosphate <=> (R)-Mevalonate 3,5-bisphosphate. Reaction R10780. No gene is listed for this step.
9. (R)-Mevalonate 3,5-bisphosphate <=> Isopentenyl phosphate. Reaction R10781. No gene is listed for this step.
10. Isopentenyl phosphate <=> Isopentenyl diphosphate. ATP + Isopentenyl phosphate <=> ADP + Isopentenyl diphosphate (R10093, EC 2.7.4.26). Catalysed by isopentenyl phosphate kinase: SG26_12035.
11. Isopentenyl diphosphate <=> Dimethylallyl diphosphate (R01123, EC 5.3.3.2). Catalysed by isopentenyl-diphosphate Delta-isomerase: SG26_11385.

[Tryptophan biosynthesis, chorismate => tryptophan (module M00023, complete in this genome)]
1. Chorismate <=> Anthranilate. Chorismate + Ammonia <=> Anthranilate + Pyruvate + H2O (R00985, EC 4.1.3.27). Catalysed by anthranilate synthase component I: SG26_02935, SG26_14785, SG26_18705; anthranilate synthase component II: SG26_02930, SG26_14790, SG26_18700. Alternatively: Chorismate + L-Glutamine <=> Anthranilate + Pyruvate + L-Glutamate (R00986, EC 4.1.3.27). Catalysed by anthranilate synthase component I: SG26_02935, SG26_14785, SG26_18705; anthranilate synthase component II: SG26_02930, SG26_14790, SG26_18700.
2. Anthranilate <=> N-(5-Phospho-D-ribosyl)anthranilate. N-(5-Phospho-D-ribosyl)anthranilate + Diphosphate <=> Anthranilate + 5-Phospho-alpha-D-ribose 1-diphosphate (R01073, EC 2.4.2.18). Catalysed by anthranilate phosphoribosyltransferase: SG26_02945, SG26_10600.
3. N-(5-Phospho-D-ribosyl)anthranilate <=> 1-(2-Carboxyphenylamino)-1-deoxy-D-ribulose 5-phosphate (R03509, EC 5.3.1.24). Catalysed by phosphoribosylanthranilate isomerase: SG26_02940.
4. 1-(2-Carboxyphenylamino)-1-deoxy-D-ribulose 5-phosphate <=> Indoleglycerol phosphate. 1-(2-Carboxyphenylamino)-1-deoxy-D-ribulose 5-phosphate <=> Indoleglycerol phosphate + CO2 + H2O (R03508, EC 4.1.1.48). Catalysed by indole-3-glycerol phosphate synthase: SG26_04525.
5. Indoleglycerol phosphate <=> L-Tryptophan. L-Serine + Indoleglycerol phosphate <=> L-Tryptophan + D-Glyceraldehyde 3-phosphate + H2O (R02722, EC 4.2.1.20). Catalysed by tryptophan synthase alpha chain: SG26_04515; tryptophan synthase beta chain: SG26_04520.

[De novo pyrimidine biosynthesis, glutamine (+ PRPP) => UMP (module M00051, complete in this genome)]
1. L-Glutamine <=> Carbamoyl phosphate. 2 ATP + L-Glutamine + HCO3- + H2O <=> 2 ADP + Orthophosphate + L-Glutamate + Carbamoyl phosphate (R00575, EC 6.3.5.5). Catalysed by carbamoyl-phosphate synthase large subunit: SG26_10860; carbamoyl-phosphate synthase small subunit: SG26_10875.
2. Carbamoyl phosphate <=> N-Carbamoyl-L-aspartate. Carbamoyl phosphate + L-Aspartate <=> Orthophosphate + N-Carbamoyl-L-aspartate (R01397, EC 2.1.3.2). Catalysed by aspartate carbamoyltransferase catalytic subunit: SG26_16995; aspartate carbamoyltransferase regulatory subunit: SG26_16990.
3. N-Carbamoyl-L-aspartate <=> (S)-Dihydroorotate. (S)-Dihydroorotate + H2O <=> N-Carbamoyl-L-aspartate (R01993, EC 3.5.2.3). Catalysed by dihydroorotase: SG26_06030.
4. (S)-Dihydroorotate <=> Orotate. (S)-Dihydroorotate + Quinone <=> Orotate + Hydroquinone (R01868, EC 1.3.5.2). Catalysed by dihydroorotate dehydrogenase: SG26_09070.
5. Orotate + 5-Phospho-alpha-D-ribose 1-diphosphate <=> Orotidine 5'-phosphate. Orotidine 5'-phosphate + Diphosphate <=> Orotate + 5-Phospho-alpha-D-ribose 1-diphosphate (R01870, EC 2.4.2.10). Catalysed by orotate phosphoribosyltransferase: SG26_07120, SG26_07760.
6. Orotidine 5'-phosphate <=> UMP. Orotidine 5'-phosphate <=> UMP + CO2 (R00965, EC 4.1.1.23). Catalysed by orotidine-5'-phosphate decarboxylase: SG26_02915.

[Threonine biosynthesis, aspartate => homoserine => threonine (module M00018, complete in this genome)]
1. L-Aspartate <=> 4-Phospho-L-aspartate. ATP + L-Aspartate <=> ADP + 4-Phospho-L-aspartate (R00480, EC 2.7.2.4). Catalysed by aspartate kinase: SG26_07730.
2. 4-Phospho-L-aspartate <=> L-Aspartate 4-semialdehyde. L-Aspartate 4-semialdehyde + Orthophosphate + NADP+ <=> 4-Phospho-L-aspartate + NADPH + H+ (R02291, EC 1.2.1.11). Catalysed by aspartate-semialdehyde dehydrogenase: SG26_13280.
3. L-Aspartate 4-semialdehyde <=> L-Homoserine. L-Homoserine + NAD+ <=> L-Aspartate 4-semialdehyde + NADH + H+ (R01773, EC 1.1.1.3). Catalysed by homoserine dehydrogenase: SG26_06590. Alternatively: L-Homoserine + NADP+ <=> L-Aspartate 4-semialdehyde + NADPH + H+ (R01775, EC 1.1.1.3). Catalysed by homoserine dehydrogenase: SG26_06590.
4. L-Homoserine <=> O-Phospho-L-homoserine. ATP + L-Homoserine <=> ADP + O-Phospho-L-homoserine (R01771, EC 2.7.1.39). Catalysed by homoserine kinase: SG26_10805.
5. O-Phospho-L-homoserine <=> L-Threonine. O-Phospho-L-homoserine + H2O <=> L-Threonine + Orthophosphate (R01466, EC 4.2.3.1). Catalysed by threonine synthase: SG26_07090, SG26_07750, SG26_11465.

[F420 biosynthesis, archaea (module M00378, complete in this genome)]
1. 5-Amino-6-(1-D-ribitylamino)uracil <=> 5-Amino-5-(4-hydroxybenzyl)-6-(D-ribitylimino)-5,6-dihydrouracil. 5-Amino-6-(1-D-ribitylamino)uracil + L-Tyrosine + S-Adenosyl-L-methionine <=> 5-Amino-5-(4-hydroxybenzyl)-6-(D-ribitylimino)-5,6-dihydrouracil + Iminoglycine + L-Methionine + 5'-Deoxyadenosine (R12161, EC 2.5.1.147). Catalysed by 5-amino-6-(D-ribitylamino)uracil---L-tyrosine 4-hydroxyphenyl transferase: SG26_10480.
2. 5-Amino-5-(4-hydroxybenzyl)-6-(D-ribitylimino)-5,6-dihydrouracil <=> 7,8-Didemethyl-8-hydroxy-5-deazariboflavin. 5-Amino-5-(4-hydroxybenzyl)-6-(D-ribitylimino)-5,6-dihydrouracil + S-Adenosyl-L-methionine <=> 7,8-Didemethyl-8-hydroxy-5-deazariboflavin + Ammonia + L-Methionine + 5'-Deoxyadenosine (R12162, EC 4.3.1.32). Catalysed by 7,8-didemethyl-8-hydroxy-5-deazariboflavin synthase: SG26_10485.
3. New starting compound: (2S)-2-Phospholactate <=> (2S)-Lactyl-2-diphospho-5'-guanosine. (2S)-2-Phospholactate + GTP <=> (2S)-Lactyl-2-diphospho-5'-guanosine + Diphosphate (R09397, EC 2.7.7.68). Catalysed by 2-phospho-L-lactate/phosphoenolpyruvate guanylyltransferase: SG26_10490.
4. (2S)-Lactyl-2-diphospho-5'-guanosine + 7,8-Didemethyl-8-hydroxy-5-deazariboflavin <=> Coenzyme F420-0. 7,8-Didemethyl-8-hydroxy-5-deazariboflavin + (2S)-Lactyl-2-diphospho-5'-guanosine <=> Coenzyme F420-0 + GMP (R09398, EC 2.7.8.28). Catalysed by LPPG:FO 2-phospho-L-lactate transferase: SG26_11910.
5. Coenzyme F420-0 <=> Coenzyme F420-1. Coenzyme F420-0 + GTP + L-Glutamate <=> Coenzyme F420-1 + GDP + Orthophosphate (R09399, EC 6.3.2.31). Catalysed by coenzyme F420-0:L-glutamate ligase / coenzyme F420-1:gamma-L-glutamate ligase: SG26_00985, SG26_06725.
6. Coenzyme F420-1 <=> Coenzyme F420. Coenzyme F420-1 + GTP + L-Glutamate <=> Coenzyme F420 + GDP + Orthophosphate (R09400, EC 6.3.2.34). Catalysed by coenzyme F420-0:L-glutamate ligase / coenzyme F420-1:gamma-L-glutamate ligase: SG26_00985, SG26_06725.

[Semi-phosphorylative Entner-Doudoroff pathway, gluconate => glycerate-3P (module M00308, complete in this genome)]
1. D-Gluconic acid <=> 2-Dehydro-3-deoxy-D-gluconate. D-Gluconic acid <=> 2-Dehydro-3-deoxy-D-gluconate + H2O (R01538, EC 4.2.1.140). Catalysed by gluconate/galactonate dehydratase: SG26_14175.
2. 2-Dehydro-3-deoxy-D-gluconate <=> 2-Dehydro-3-deoxy-6-phospho-D-gluconate. ATP + 2-Dehydro-3-deoxy-D-gluconate <=> ADP + 2-Dehydro-3-deoxy-6-phospho-D-gluconate (R01541, EC 2.7.1.45). Catalysed by 2-dehydro-3-deoxygluconokinase: SG26_07245, SG26_14065.
3. 2-Dehydro-3-deoxy-6-phospho-D-gluconate <=> D-Glyceraldehyde 3-phosphate + Pyruvate (R05605, EC 4.1.2.14, 4.1.2.55). Catalysed by 2-dehydro-3-deoxyphosphogluconate aldolase / (4S)-4-hydroxy-2-oxoglutarate aldolase: SG26_09830.
4. D-Glyceraldehyde 3-phosphate <=> 3-Phospho-D-glyceroyl phosphate. Reaction R01061 (SG26_06515, SG26_06160), as in step 2 of module M00002. Alternatively: Reaction R01063 (SG26_06160), as in step 2 of module M00002.
5. 3-Phospho-D-glyceroyl phosphate <=> 3-Phospho-D-glycerate. Reaction R01512 (SG26_06520), as in step 3 of module M00002.

[Bacterioruberin biosynthesis, archaea, lycopene => bacterioruberin (module M01041, complete in this genome)]
1. Lycopene <=> Dihydroisopentenyldehydrorhodopin. Dimethylallyl diphosphate + Lycopene + H2O <=> Dihydroisopentenyldehydrorhodopin + Diphosphate (R12285, EC 2.5.1.150). Catalysed by lycopene elongase/hydratase (dihydrobisanhydrobacterioruberin-forming): ubiA (SG26_13100).
2. Dihydroisopentenyldehydrorhodopin <=> Isopentenyldehydrorhodopin. Dihydroisopentenyldehydrorhodopin + Acceptor <=> Isopentenyldehydrorhodopin + Reduced acceptor (R12708, EC 1.3.99.37). Catalysed by 1-hydroxy-2-isopentenylcarotenoid 3,4-desaturase: SG26_04610, SG26_13105.
3. Isopentenyldehydrorhodopin <=> Dihydrobisanhydrobacterioruberin. Dimethylallyl diphosphate + Isopentenyldehydrorhodopin + H2O <=> Dihydrobisanhydrobacterioruberin + Diphosphate (R12286, EC 2.5.1.150). Catalysed by lycopene elongase/hydratase (dihydrobisanhydrobacterioruberin-forming): ubiA.
4. Dihydrobisanhydrobacterioruberin <=> Bisanhydrobacterioruberin. Dihydrobisanhydrobacterioruberin + Acceptor <=> Bisanhydrobacterioruberin + Reduced acceptor (R12709, EC 1.3.99.37). Catalysed by 1-hydroxy-2-isopentenylcarotenoid 3,4-desaturase: SG26_04610, SG26_13105.
5. Bisanhydrobacterioruberin <=> Monoanhydrobacterioruberin. Monoanhydrobacterioruberin <=> Bisanhydrobacterioruberin + H2O (R12712, EC 4.2.1.161). Catalysed by bisanhydrobacterioruberin hydratase: SG26_13095.
6. Monoanhydrobacterioruberin <=> Bacterioruberin. Bacterioruberin <=> Monoanhydrobacterioruberin + H2O (R12711, EC 4.2.1.161). Catalysed by bisanhydrobacterioruberin hydratase: SG26_13095.

[Pyrimidine ribonucleotide biosynthesis, UMP => UDP/UTP,CDP/CTP (module M00052, complete in this genome)]
1. UMP <=> UDP. ATP + UMP <=> ADP + UDP (R00158, EC 2.7.4.22). Catalysed by uridylate kinase: SG26_10070.
2. UDP <=> UTP. ATP + UDP <=> ADP + UTP (R00156, EC 2.7.4.6). Catalysed by nucleoside-diphosphate kinase: SG26_12150.
3. UTP <=> CTP. ATP + UTP + Ammonia <=> ADP + Orthophosphate + CTP (R00571, EC 6.3.4.2). Catalysed by CTP synthase: SG26_11330. Alternatively: ATP + UTP + L-Glutamine + H2O <=> ADP + Orthophosphate + CTP + L-Glutamate (R00573, EC 6.3.4.2). Catalysed by CTP synthase: SG26_11330.
4. CTP <=> CDP. ATP + CDP <=> ADP + CTP (R00570, EC 2.7.4.6). Catalysed by nucleoside-diphosphate kinase: SG26_12150.

[Ornithine biosynthesis, mediated by LysW, glutamate => ornithine (module M00763, complete in this genome)]
1. L-Glutamate <=> LysW-L-glutamate. L-Glutamate + alpha-Aminoadipate carrier protein LysW + ATP <=> LysW-L-glutamate + ADP + Orthophosphate (R10929, EC 6.3.2.60). Catalysed by glutamate---[amino group carrier protein] ligase: SG26_07790.
2. LysW-L-glutamate <=> LysW-L-glutamyl 5-phosphate. LysW-L-glutamate + ATP <=> LysW-L-glutamyl 5-phosphate + ADP (R10930, EC 2.7.2.19). Catalysed by [amino group carrier protein]-L-2-aminoadipate/L-glutamate 6-kinase: SG26_07780.
3. LysW-L-glutamyl 5-phosphate <=> LysW-L-glutamate 5-semialdehyde. LysW-L-glutamyl 5-phosphate + NADPH + H+ <=> LysW-L-glutamate 5-semialdehyde + NADP+ + Orthophosphate (R10931, EC 1.2.1.106). Catalysed by [amino group carrier protein]-6-phospho-L-2-aminoadipate/5-phospho-L-glutamate reductase: SG26_07785.
4. LysW-L-glutamate 5-semialdehyde <=> LysW-L-ornithine. LysW-L-glutamate 5-semialdehyde + L-Glutamate <=> LysW-L-ornithine + 2-Oxoglutarate (R10932, EC 2.6.1.-). Catalysed by [amino-group carrier protein]-gamma-(L-lysyl/L-ornithyl)-L-glutamate aminotransferase: SG26_07775.
5. LysW-L-ornithine <=> L-Ornithine. LysW-L-ornithine + H2O <=> L-Ornithine + alpha-Aminoadipate carrier protein LysW (R10933, EC 3.5.1.132). Catalysed by [amino group carrier protein]-lysine/ornithine hydrolase: SG26_07770.

[Molybdenum cofactor biosynthesis, GTP => molybdenum cofactor (module M00880, complete in this genome)]
1. GTP <=> (8S)-3',8-Cyclo-7,8-dihydroguanosine 5'-triphosphate. GTP + S-Adenosyl-L-methionine + Reduced acceptor <=> (8S)-3',8-Cyclo-7,8-dihydroguanosine 5'-triphosphate + 5'-Deoxyadenosine + L-Methionine + Acceptor (R09394, EC 4.1.99.22). Catalysed by GTP 3',8-cyclase: SG26_02050.
2. (8S)-3',8-Cyclo-7,8-dihydroguanosine 5'-triphosphate <=> Precursor Z. (8S)-3',8-Cyclo-7,8-dihydroguanosine 5'-triphosphate + H2O <=> Precursor Z + Diphosphate (R11372, EC 4.6.1.17). Catalysed by cyclic pyranopterin monophosphate synthase: SG26_16840.
3. Precursor Z <=> Molybdopterin. Precursor Z + 2 Thiocarboxy-[sulfur-carrier protein] <=> Molybdopterin + 2 Sulfur-carrier protein (R09395, EC 2.8.1.12). Catalysed by molybdopterin synthase catalytic subunit: SG26_16835.
4. Molybdopterin <=> Adenylated molybdopterin. ATP + Molybdopterin <=> Diphosphate + Adenylated molybdopterin (R09726, EC 2.7.7.75). Catalysed by molybdopterin adenylyltransferase: SG26_16845.
5. Adenylated molybdopterin <=> Molybdoenzyme molybdenum cofactor. Adenylated molybdopterin + Molybdate <=> Molybdoenzyme molybdenum cofactor + AMP + H2O (R09735, EC 2.10.1.1). Catalysed by molybdopterin molybdotransferase: SG26_01980, SG26_01985.

[Biotin biosynthesis, BioU pathway, pimeloyl-ACP/CoA => biotin (module M00950, complete in this genome)]
1. Pimeloyl-[acyl-carrier protein] <=> 8-Amino-7-oxononanoate. Pimeloyl-[acyl-carrier protein] + L-Alanine <=> 8-Amino-7-oxononanoate + Acyl-carrier protein + CO2 (R10124, EC 2.3.1.47). Catalysed by 8-amino-7-oxononanoate synthase: SG26_15605.
2. New starting compound: Pimeloyl-CoA <=> 8-Amino-7-oxononanoate. Pimeloyl-CoA + L-Alanine <=> 8-Amino-7-oxononanoate + CoA + CO2 (R03210, EC 2.3.1.47). Catalysed by 8-amino-7-oxononanoate synthase: SG26_15605.
3. 8-Amino-7-oxononanoate <=> 8-Amino-7-(carboxyamino)nonanoate. 8-Amino-7-oxononanoate + Protein lysine + CO2 <=> 8-Amino-7-(carboxyamino)nonanoate + [Protein]-(S)-2-amino-6-oxohexanoate (R12935, EC 2.6.1.121). Catalysed by 8-amino-7-oxononanoate carboxylating dehydrogenase: SG26_15600.
4. 8-Amino-7-(carboxyamino)nonanoate <=> Dethiobiotin. 8-Amino-7-(carboxyamino)nonanoate + ATP <=> Dethiobiotin + ADP + Orthophosphate (R12934, EC 6.3.3.3). Catalysed by dethiobiotin synthetase: SG26_15610.
5. Dethiobiotin <=> Biotin. Dethiobiotin + Sulfur donor + 2 S-Adenosyl-L-methionine + 2 e- + 2 H+ <=> Biotin + 2 L-Methionine + 2 5'-Deoxyadenosine (R01078, EC 2.8.1.6). Catalysed by biotin synthase: SG26_15595.

[Thiamine biosynthesis, archaea, AIR (+ NAD+) => TMP/TPP (module M00896, complete in this genome)]
1. Glycine + NAD+ <=> ADP-5-ethyl-4-methylthiazole-2-carboxylate. NAD+ + Glycine + Hydrogen sulfide <=> Nicotinamide + ADP-5-ethyl-4-methylthiazole-2-carboxylate + 3 H2O (R12026, EC 2.4.2.59). Catalysed by sulfide-dependent adenosine diphosphate thiazole synthase: SG26_04110.
2. ADP-5-ethyl-4-methylthiazole-2-carboxylate <=> 2-(2-Carboxy-4-methylthiazol-5-yl)ethyl phosphate. Reaction R10711. No gene is listed for this step.
3. New starting compound: Aminoimidazole ribotide <=> 4-Amino-2-methyl-5-(phosphooxymethyl)pyrimidine. Aminoimidazole ribotide + S-Adenosyl-L-methionine <=> 4-Amino-2-methyl-5-(phosphooxymethyl)pyrimidine + 5'-Deoxyadenosine + L-Methionine + Formate + CO (R03472, EC 4.1.99.17). Catalysed by phosphomethylpyrimidine synthase: SG26_16820.
4. 4-Amino-2-methyl-5-(phosphooxymethyl)pyrimidine <=> 4-Amino-5-hydroxymethyl-2-methylpyrimidine diphosphate. ATP + 4-Amino-2-methyl-5-(phosphooxymethyl)pyrimidine <=> ADP + 4-Amino-5-hydroxymethyl-2-methylpyrimidine diphosphate (R04509, EC 2.7.4.7). Catalysed by hydroxymethylpyrimidine kinase / phosphomethylpyrimidine kinase / thiamine-phosphate diphosphorylase: SG26_06785.
5. 4-Amino-5-hydroxymethyl-2-methylpyrimidine diphosphate + 2-(2-Carboxy-4-methylthiazol-5-yl)ethyl phosphate <=> Thiamin monophosphate. 4-Amino-5-hydroxymethyl-2-methylpyrimidine diphosphate + 2-(2-Carboxy-4-methylthiazol-5-yl)ethyl phosphate <=> Thiamin monophosphate + Diphosphate + CO2 (R10712, EC 2.5.1.3). Catalysed by thiamine-phosphate pyrophosphorylase: SG26_05635; hydroxymethylpyrimidine kinase / phosphomethylpyrimidine kinase / thiamine-phosphate diphosphorylase: SG26_06785.
6. Thiamin monophosphate <=> Thiamin diphosphate. ATP + Thiamin monophosphate <=> ADP + Thiamin diphosphate (R00617, EC 2.7.4.16). Catalysed by thiamine-monophosphate kinase: SG26_10085.

[Adenine ribonucleotide biosynthesis, IMP => ADP,ATP (module M00049, complete in this genome)]
1. IMP <=> N6-(1,2-Dicarboxyethyl)-AMP. GTP + IMP + L-Aspartate <=> GDP + Orthophosphate + N6-(1,2-Dicarboxyethyl)-AMP (R01135, EC 6.3.4.4). Catalysed by adenylosuccinate synthase: SG26_01910.
2. N6-(1,2-Dicarboxyethyl)-AMP <=> AMP. N6-(1,2-Dicarboxyethyl)-AMP <=> Fumarate + AMP (R01083, EC 4.3.2.2). Catalysed by adenylosuccinate lyase: SG26_12530.
3. AMP <=> ADP. ATP + AMP <=> 2 ADP (R00127, EC 2.7.4.3). Catalysed by adenylate kinase: SG26_10795; adenylate kinase: SG26_13360.
4. ADP <=> ATP. ATP + NDP <=> ADP + Nucleoside triphosphate (R00331, EC 2.7.4.6). Catalysed by nucleoside-diphosphate kinase: SG26_12150.

[C1-unit interconversion, prokaryotes (module M00140, complete in this genome)]
1. Tetrahydrofolate <=> 5,10-Methylenetetrahydrofolate. 5,10-Methylenetetrahydrofolate + Glycine + H2O <=> Tetrahydrofolate + L-Serine (R00945, EC 2.1.2.1). Catalysed by glycine hydroxymethyltransferase: SG26_16080.
2. 5,10-Methylenetetrahydrofolate <=> 5,10-Methenyltetrahydrofolate. 5,10-Methylenetetrahydrofolate + NADP+ <=> 5,10-Methenyltetrahydrofolate + NADPH (R01220, EC 1.5.1.5). Catalysed by methylenetetrahydrofolate dehydrogenase (NADP+) / methenyltetrahydrofolate cyclohydrolase: SG26_16070, SG26_18710.
3. 5,10-Methenyltetrahydrofolate <=> 10-Formyltetrahydrofolate. 5,10-Methenyltetrahydrofolate + H2O <=> 10-Formyltetrahydrofolate + H+ (R01655, EC 3.5.4.9). Catalysed by methylenetetrahydrofolate dehydrogenase (NADP+) / methenyltetrahydrofolate cyclohydrolase: SG26_16070, SG26_18710.
4. 10-Formyltetrahydrofolate <=> Tetrahydrofolate. Tetrahydrofolate + Formate + ATP <=> ADP + Orthophosphate + 10-Formyltetrahydrofolate (R00943, EC 6.3.4.3). Catalysed by formate--tetrahydrofolate ligase: SG26_17140.

[Histidine degradation, histidine => N-formiminoglutamate => glutamate (module M00045, complete in this genome)]
1. L-Histidine <=> Urocanate. L-Histidine <=> Urocanate + Ammonia (R01168, EC 4.3.1.3). Catalysed by histidine ammonia-lyase: SG26_04140.
2. Urocanate <=> 4-Imidazolone-5-propanoate. 4-Imidazolone-5-propanoate <=> Urocanate + H2O (R02914, EC 4.2.1.49). Catalysed by urocanate hydratase: SG26_04125.
3. 4-Imidazolone-5-propanoate <=> N-Formimino-L-glutamate. 4-Imidazolone-5-propanoate + H2O <=> N-Formimino-L-glutamate (R02288, EC 3.5.2.7). Catalysed by imidazolonepropionase: SG26_04135.
4. N-Formimino-L-glutamate <=> N-Formyl-L-glutamate. Reaction R02286. No gene is listed for this step.
5. N-Formyl-L-glutamate <=> L-Glutamate. Reaction R00525. No gene is listed for this step.
